A KEGG organism pathway
Organism: Pseudomonas fluorescens UK4 (Prokaryotes > Bacteria > other Gammaproteobacteria > Pseudomonas)
Projected from a reference pathway through KEGG orthologs, so not all of it need apply to this organism.

[Reaction sequence 1 (genes listed for only part of it)]
Step 1: Acetyl-CoA => Pyruvate. Reaction R01196 or R10866. No gene is listed for this step.
Step 2: Pyruvate => Phosphoenolpyruvate. ATP + Pyruvate + H2O <=> AMP + Phosphoenolpyruvate + Orthophosphate (R00199, EC 2.7.9.2). Catalysed by pyruvate, water dikinase: HZ99_08590.
Step 3: Phosphoenolpyruvate => Oxaloacetate. Orthophosphate + Oxaloacetate <=> H2O + Phosphoenolpyruvate + CO2 (R00345, EC 4.1.1.31). Catalysed by phosphoenolpyruvate carboxylase: HZ99_23995.
Step 4: Oxaloacetate => (S)-Malate. Reaction R00342. No gene is listed for this step.
Step 5: (S)-Malate <=> Fumarate. (S)-Malate <=> Fumarate + H2O (R01082, EC 4.2.1.2). Catalysed by fumarate hydratase, class I: HZ99_10810; fumarate hydratase, class II: aspA (HZ99_12440), HZ99_26995.
Step 6: Fumarate <=> Succinate. Quinone + Succinate <=> Hydroquinone + Fumarate (R02164, EC 1.3.5.1). Catalysed by succinate dehydrogenase flavoprotein subunit: sdhA (HZ99_26220); succinate dehydrogenase iron-sulfur subunit: sdhB (HZ99_26225); succinate dehydrogenase cytochrome b subunit: HZ99_26210; succinate dehydrogenase membrane anchor subunit: HZ99_26215.
Step 7: Succinate => Succinyl-CoA. ATP + Succinate + CoA <=> ADP + Orthophosphate + Succinyl-CoA (R00405, EC 6.2.1.5). Catalysed by succinyl-CoA synthetase alpha subunit: HZ99_26250; succinyl-CoA synthetase beta subunit: sucC (HZ99_26245).
Step 8: Succinyl-CoA => 2-Oxoglutarate. Reaction R01197. No gene is listed for this step.
Step 9: 2-Oxoglutarate => Isocitrate. Isocitrate + NADP+ <=> 2-Oxoglutarate + CO2 + NADPH + H+ (R00267, EC 1.1.1.42). Catalysed by isocitrate dehydrogenase: HZ99_05695, HZ99_05700.
Step 10: Isocitrate => cis-Aconitate. Isocitrate <=> cis-Aconitate + H2O (R01900, EC 4.2.1.3). Catalysed by aconitate hydratase 2 / 2-methylisocitrate dehydratase: HZ99_01180; aconitate hydratase A / 2-methylisocitrate dehydratase: HZ99_08210.
Step 11: cis-Aconitate => Citrate. Citrate <=> cis-Aconitate + H2O (R01325, EC 4.2.1.3). Catalysed by aconitate hydratase 2 / 2-methylisocitrate dehydratase: HZ99_01180; aconitate hydratase A / 2-methylisocitrate dehydratase: HZ99_08210.
Step 12: Citrate => (3S)-Citryl-CoA. Reaction R01322. No gene is listed for this step.
Step 13: (3S)-Citryl-CoA => Oxaloacetate + Acetyl-CoA. Reaction R00354. No gene is listed for this step.

[Further reactions]
* Acetyl-CoA => Malonyl-CoA. ATP + Acetyl-CoA + HCO3- <=> ADP + Orthophosphate + Malonyl-CoA (R00742, EC 6.4.1.2). Catalysed by acetyl-CoA carboxylase, biotin carboxylase subunit: HZ99_21115; acetyl-CoA carboxylase carboxyl transferase subunit alpha: HZ99_24225; acetyl-CoA carboxylase carboxyl transferase subunit beta: HZ99_07530; acetyl-CoA carboxylase biotin carboxyl carrier protein: HZ99_21120.
* Acetoacetyl-CoA => Acetyl-CoA. 2 Acetyl-CoA <=> CoA + Acetoacetyl-CoA (R00238, EC 2.3.1.9). Catalysed by acetyl-CoA C-acetyltransferase: HZ99_00995, HZ99_02635, HZ99_06495, HZ99_08960, HZ99_21300.
* 10-Formyltetrahydrofolate => 5,10-Methenyltetrahydrofolate. 5,10-Methenyltetrahydrofolate + H2O <=> 10-Formyltetrahydrofolate + H+ (R01655, EC 3.5.4.9). Catalysed by methylenetetrahydrofolate dehydrogenase (NADP+) / methenyltetrahydrofolate cyclohydrolase: HZ99_06175.
* 5,10-Methenyltetrahydrofolate => 5,10-Methylenetetrahydrofolate. 5,10-Methylenetetrahydrofolate + NADP+ <=> 5,10-Methenyltetrahydrofolate + NADPH (R01220, EC 1.5.1.5). Catalysed by methylenetetrahydrofolate dehydrogenase (NADP+) / methenyltetrahydrofolate cyclohydrolase: HZ99_06175.
* 5,10-Methylenetetrahydrofolate => 5-Methyltetrahydrofolate. 5-Methyltetrahydrofolate + NAD+ <=> 5,10-Methylenetetrahydrofolate + NADH + H+ (R07168, EC 1.5.1.54). Catalysed by methylenetetrahydrofolate reductase (NADH): HZ99_15710.
* Acetyl-CoA <=> Acetyl phosphate. Acetyl-CoA + Orthophosphate <=> CoA + Acetyl phosphate (R00230, EC 2.3.1.8). Catalysed by phosphate acetyltransferase: HZ99_22935.
* Acetate => Acetyl-CoA. ATP + Acetate + CoA <=> AMP + Diphosphate + Acetyl-CoA (R00235, EC 6.2.1.1). Catalysed by acetyl-CoA synthetase: HZ99_02625, HZ99_09955, HZ99_22300.

[Other genes on the map]
* HZ99_17260: pyruvate carboxylase subunit
* HZ99_17255: pyruvate carboxylase subunit

Name of this pathway: Carbon fixation pathways in prokaryotes - Pseudomonas fluorescens UK4
KEGG pathway pfn00720
Class: Metabolism > Energy metabolism
